Histidine metabolism in Lacticaseibacillus rhamnosus
Subsystem of Lactobacillus rhamnosus strain Lrh45 (Tjmoutinho/Lactobacillus), a genome-scale metabolic model of Lacticaseibacillus rhamnosus. It holds 15 reactions and 19 genes.
The model file names no subsystems; reactions are grouped by the subsystem or pathway that their identifiers have in BiGG, VMH, KEGG or MetaCyc, so a group may be only a fragment of its pathway.

1. 5-Amino-2-oxopentanoate:2-oxoglutarate aminotransferase, EC 2.6.1.9
   2-Oxoglutarate + L-histidinol-phosphate ⇌ L-Glutamate + imidazole acetol-phosphate  (cytosol)
   Genes: 47715_._174_._peg_._1952 or 47715_._174_._peg_._1953 or 47715_._174_._peg_._1967 or 47715_._174_._peg_._3206 or 47715_._174_._peg_._3207

2. N-Formyl-L-glutamate amidohydrolase, EC 3.5.1.68
   H2O + N-Formyl-L-glutamate ⇌ L-Glutamate + Formate  (cytosol)
   Genes: 47715_._174_._peg_._394

3. N-Formimino-L-glutamate formiminohydrolase, EC 3.5.3.8
   L-Glutamate + Formamide → H2O + N-Formimino-L-glutamate  (cytosol)
   Genes: 47715_._174_._peg_._3578

4. 5-Formiminotetrahydrofolate:L-glutamate N-formiminotransferase, EC 2.1.2.5
   L-Glutamate + 5-Formiminotetrahydrofolate ⇌ Tetrahydrofolate + N-Formimino-L-glutamate  (cytosol)
   Genes: 47715_._174_._peg_._1380

5. N-Formyl-L-aspartate amidohydrolase, EC 3.5.1.15, 3.5.1.8
   H2O + N-Formyl-L-aspartate ⇌ L-Aspartate + Formate  (cytosol)
   Genes: 47715_._174_._peg_._2475 or 47715_._174_._peg_._2476

6. 1-(5-phospho-D-ribosyl)-ATP:diphosphate phospho-alpha-D-ribosyl-transferase, EC 2.4.2.17
   ATP + PRPP → PPi + H+ + Phosphoribosyl-ATP  (cytosol)
   Genes: 47715_._174_._peg_._1950

7. Phosphoribosyl-ATP pyrophosphohydrolase, EC 3.6.1.31
   H2O + Phosphoribosyl-ATP → PPi + 2 H+ + Phosphoribosyl-AMP  (cytosol)
   Genes: 47715_._174_._peg_._290 and 47715_._174_._peg_._290

8. 1-(5-phospho-D-ribosyl)-AMP 1,6-hydrolase, EC 3.5.4.19
   H2O + Phosphoribosyl-AMP ⇌ phosphoribosylformiminoaicar-phosphate  (cytosol)
   Genes: 47715_._174_._peg_._290 and 47715_._174_._peg_._290

9. N-(5'-Phospho-D-ribosylformimino)-5-amino-1- (5''-phospho-D-ribosyl)-4-imidazolecarboxamide ketol-isomerase, EC 5.3.1.16
   H+ + phosphoribosylformiminoaicar-phosphate ⇌ phosphoribulosylformimino-AICAR-phosphate  (cytosol)
   Genes: 47715_._174_._peg_._292

10. Imidazole-glycerol-3-phosphate synthase, EC 2.4.2.-, 4.1.3.-, 4.3.2.10
   L-Glutamine + phosphoribulosylformimino-AICAR-phosphate → L-Glutamate + 2 H+ + D-erythro-imidazol-glycerol-phosphate + AICAR  (cytosol)
   Genes: 47715_._174_._peg_._291

11. D-erythro-1-(Imidazol-4-yl)glycerol 3-phosphate hydro-lyase, EC 4.2.1.19
   D-erythro-imidazol-glycerol-phosphate → H2O + imidazole acetol-phosphate  (cytosol)
   Genes: 47715_._174_._peg_._294

12. L-Histidinol-phosphate phosphohydrolase, EC 3.1.3.15
   H2O + L-histidinol-phosphate → Phosphate + L-Histidinol  (cytosol)
   Genes: 47715_._174_._peg_._1559

13. L-Histidinol:NAD+ oxidoreductase, EC 1.1.1.23
   NAD + L-Histidinol ⇌ NADH + H+ + L-Histidinal  (cytosol)
   Genes: (47715_._174_._peg_._198 or 47715_._174_._peg_._296) or (47715_._174_._peg_._198 or 47715_._174_._peg_._296)

14. L-Histidinal:NAD+ oxidoreductase, EC 1.1.1.23
   H2O + NAD + L-Histidinal → NADH + 2 H+ + L-Histidine  (cytosol)
   Genes: (47715_._174_._peg_._198 or 47715_._174_._peg_._296) or (47715_._174_._peg_._198 or 47715_._174_._peg_._296)

15. beta-Alanyl-N(pai)-methyl-L-histidine hydrolase, EC 3.4.13.20, 3.4.13.5
   H2O + Anserine ⇌ beta-Alanine + 1-Methylhistidine  (cytosol)
   Genes: 47715_._174_._peg_._2386